One subsystem of Lactobacillus gasseri MV-22 (Tjmoutinho/Lactobacillus), a genome-scale metabolic model of Lactobacillus gasseri: 3 reactions and 2 genes.
The model file names no subsystems; reactions are grouped by the subsystem or pathway that their identifiers have in BiGG, VMH, KEGG or MetaCyc, so a group may be only a fragment of its pathway.

- ATP + Riboflavin <=> ADP + FMN + H+ in the cytosol. ATP:riboflavin 5'-phosphotransferase (EC 2.7.1.26), encoded by 559301_._5_._peg_._1409 and 559301_._5_._peg_._1409.
- ATP + FMN => PPi + FAD in the cytosol. ATP:FMN adenylyltransferase (EC 2.7.7.2), encoded by 559301_._5_._peg_._1409 and 559301_._5_._peg_._1409.
- 4--1-D-Ribitylamino-5-aminouracil + 3-4-dihydroxy-2-butanone4-phosphate <=> 2 H2O + Phosphate + H+ + 6-7-Dimethyl-8--1-D-ribityllumazine in the cytosol. 5-amino-6-(D-ribitylamino)uracil butanedionetransferase (EC 2.5.1.78), encoded by 559301_._5_._peg_._56.

Subsystem: Riboflavin metabolism